Organism: Rattus norvegicus
Category: Metabolic

Steps
1. NADH + Dihydroxyacetone phosphate + Hydrogen Ion => NAD + Glycerol 3-phosphate; catalysed by Glycerol-3-phosphate dehydrogenase [NAD(+)], cytoplasmic (Gpd1l)
2. Meadoyl-CoA + Glycerol 3-phosphate => Coenzyme A + LPA(20:3(5Z,8Z,11Z)/0:0); catalysed by Glycerol-3-phosphate acyltransferase 2, mitochondrial (Gpat2)
3. Transport: LPA(20:3(5Z,8Z,11Z)/0:0) [Mitochondrial Outer Membrane] => LPA(20:3(5Z,8Z,11Z)/0:0) [Endoplasmic Reticulum Membrane]
4. Meadoyl-CoA + LPA(20:3(5Z,8Z,11Z)/0:0) => Coenzyme A + PA(20:3(5Z,8Z,11Z)/20:3(5Z,8Z,11Z)); catalysed by 1-acylglycerol-3-phosphate O-acyltransferase 1
5. Water + PA(20:3(5Z,8Z,11Z)/20:3(5Z,8Z,11Z)) => DG(20:3(5Z,8Z,11Z)/20:3(5Z,8Z,11Z)/0:0) + Phosphate; catalysed by Lipin 2
6. DG(20:3(5Z,8Z,11Z)/20:3(5Z,8Z,11Z)/0:0) + Meadoyl-CoA => TG(20:3(5Z,8Z,11Z)/20:3(5Z,8Z,11Z)/20:3(5Z,8Z,11Z)) + Coenzyme A; catalysed by Diacylglycerol O-acyltransferase (Dgat1)

Linked pathways
Glycolysis via Dihydroxyacetone phosphate

Proteins
Glycerol-3-phosphate dehydrogenase [NAD(+)] (Gpd1l, D3ZAP9); Glycerol-3-phosphate acyltransferase 2, mitochondrial (Gpat2, D3ZI76); 1-acylglycerol-3-phosphate O-acyltransferase 1; Lipin 2; Diacylglycerol O-acyltransferase 1 (Dgat1, Q9ERM3)

Metabolites
Coenzyme A; DG(20:3(5Z,8Z,11Z)/20:3(5Z,8Z,11Z)/0:0); Dihydroxyacetone phosphate; Glycerol 3-phosphate; Hydrogen Ion; LPA(20:3(5Z,8Z,11Z)/0:0); Meadoyl-CoA; NAD; NADH; PA(20:3(5Z,8Z,11Z)/20:3(5Z,8Z,11Z)); Phosphate; TG(20:3(5Z,8Z,11Z)/20:3(5Z,8Z,11Z)/20:3(5Z,8Z,11Z)); Water

Description
A triglyceride (TG, triacylglycerol, TAG, or triacylglyceride) is an ester derived from glycerol and three fatty acids. Triglycerides are the main constituents of body fat in humans and other animals, as well as vegetable fat. They are also present in the blood to enable the bidirectional transference of adipose fat and blood glucose from the liver, and are a major component of human skin oils (Wikipedia). De novo biosynthesis of triglycerides is also known as the phosphatidic acid pathway, and it is mainly associated with the liver and adipose tissue. All membrane-localized enzymes are coloured dark green in the image. First, dihydroxyacetone phosphate (or glycerone phosphate) from glycolysis is used by the cytosolic enzyme glycerol-3-phosphate dehydrogenase [NAD(+)] to synthesize sn-glycerol 3-phosphate. Second, the mitochondrial outer membrane enzyme glycerol-3-phosphate acyltransferase esterifies an acyl-group to the sn-1 position of sn-glycerol 3-phosphate to form 1-acyl-sn-glycerol 3-phosphate (lysophosphatidic acid or LPA). The next three steps are localized to the endoplasmic reticulum membrane. The enzyme 1-acyl-sn-glycerol-3-phosphate acyltransferase converts LPA into phosphatidic acid (1,2-diacyl-sn-glycerol 3-phosphate) by esterifying an acyl-group to the sn-2 position of the glycerol backbone. Next, magnesium-dependent phosphatidate phosphatase catalyzes the conversion of phosphatidic acid into diacylglycerol. Last, the enzyme diacylglycerol O-acyltransferase synthesizes triacylglycerol from diacylglycerol and a fatty acyl-CoA.

Pathway: De Novo Triacylglycerol Biosynthesis TG(20:3(5Z,8Z,11Z)/20:3(5Z,8Z,11Z)/20:3(5Z,8Z,11Z)) (SMP0091865, PW092886)